One subsystem of blankName (saracardoso/Metabolic_Models), a genome-scale metabolic model of Homo sapiens: 45 reactions and 44 genes.

- [protein]-L-serine + UDP-xylose -> H+ + UDP + Xyl-L-Ser-[protein] in the endoplasmic reticulum. MAR07200 (EC 2.4.2.26), encoded by XYLT2 or XYLT1.
- UDP-galactose + Xyl-L-Ser-[protein] -> Gal-Xyl-L-Ser-[protein] + H+ + UDP in the Golgi apparatus. MAR07202 (EC 2.4.1.133), encoded by B4GALT7.
- Gal-Xyl-L-Ser-[protein] + UDP-galactose -> Gal2-Xyl-L-Ser-[protein] + H+ + UDP in the Golgi apparatus. MAR07203 (EC 2.4.1.134), encoded by B3GALT6.
- Gal2-Xyl-L-Ser-[protein] + UDP-glucuronate -> 3-beta-D-glucuronosyl-3-beta-D-galactosyl-4-beta-D-galactosyl-O-beta-D-xylosylprotein + H+ + UDP in the Golgi apparatus. MAR07205 (EC 2.4.1.135), encoded by B3GAT1 or B3GAT2 or B3GAT3.
- 3-beta-D-glucuronosyl-3-beta-D-galactosyl-4-beta-D-galactosyl-O-beta-D-xylosylprotein + UDP-N-acetyl-D-galactosamine -> chondroitin sulfate precursor (GalNAc-GlcA-(Gal)2-Xyl-L-Ser (protein)) + H+ + UDP in the Golgi apparatus. MAR07206 (EC 2.4.1.174), encoded by CSGALNACT1 or CSGALNACT2.
- chondroitin sulfate precursor (GalNAc-GlcA-(Gal)2-Xyl-L-Ser (protein)) + 2 PAPS -> chondroitin sulfate A (GalNAc4S-GlcA), B (IdoA2S-GalNAc4S), and E (GalNAc4,6diS-GlcA), precursor 1 + 2 H+ + 2 PAP in the Golgi apparatus. MAR07491 (EC 2.8.2.5, 2.8.2.35), encoded by CHST12 or CHST14 or CHST11 or CHST13.
- chondroitin sulfate A (GalNAc4S-GlcA), B (IdoA2S-GalNAc4S), and E (GalNAc4,6diS-GlcA), precursor 1 + 2 PAPS -> chondroitin sulfate E (GalNAc4,6diS-GlcA), precursor 2 + 2 H+ + 2 PAP in the Golgi apparatus. MAR07492 (EC 2.8.2.17), encoded by CHST7. Closed in the default model.
- chondroitin sulfate E (GalNAc4,6diS-GlcA), precursor 2 + UDP-glucuronate -> chondroitin sulfate E (GalNAc4,6diS-GlcA), precursor 3 + H+ + UDP in the Golgi apparatus. MAR07493 (EC 2.4.1.175, 2.4.1.226), encoded by CHPF2 or CHPF or CHSY1 or CHSY3. Closed in the default model.
- chondroitin sulfate E (GalNAc4,6diS-GlcA), precursor 3 + UDP-N-acetylglucosamine -> chondroitin sulfate E (GalNAc4,6diS-GlcA), precursor 4 + H+ + UDP in the Golgi apparatus. MAR07494 (EC 2.4.1.226), encoded by CHPF or CHSY1 or CSGALNACT1 or CSGALNACT2 or CHSY3. Closed in the default model.
- chondroitin sulfate E (GalNAc4,6diS-GlcA), precursor 4 + PAPS -> chondroitin sulfate E (GalNAc4,6diS-GlcA), precursor 5a + H+ + PAP in the Golgi apparatus. MAR07551, encoded by CHST12 or CHST14 or CHST11 or CHST13. Closed in the default model.
- chondroitin sulfate E (GalNAc4,6diS-GlcA), precursor 5a + PAPS -> chondroitin sulfate E (GalNAc4,6diS-GlcA) proteoglycan + H+ + PAP in the Golgi apparatus. MAR07553 (EC 2.8.2.17), encoded by CHST7. Closed in the default model.
- chondroitin sulfate E (GalNAc4,6diS-GlcA), precursor 4 + PAPS -> chondroitin sulfate E (GalNAc4,6diS-GlcA), precursor 5b + H+ + PAP in the Golgi apparatus. MAR07552 (EC 2.8.2.17, 2.8.2.33), encoded by CHST3 or CHST7 or CHST15. Closed in the default model.
- chondroitin sulfate E (GalNAc4,6diS-GlcA), precursor 5b + PAPS -> chondroitin sulfate E (GalNAc4,6diS-GlcA) proteoglycan + H+ + PAP in the Golgi apparatus. MAR07554, no gene assigned. PMID 10956661. Closed in the default model.
- chondroitin sulfate A (GalNAc4S-GlcA), B (IdoA2S-GalNAc4S), and E (GalNAc4,6diS-GlcA), precursor 1 + UDP-glucuronate -> chondroitin sulfate A (GalNAc4S-GlcA) and B (IdoA2S-GalNAc4S), precursor 2 + H+ + UDP in the Golgi apparatus. MAR07495 (EC 2.4.1.175, 2.4.1.226), encoded by CHPF2 or CHPF or CHSY1 or CHSY3.
- chondroitin sulfate A (GalNAc4S-GlcA) and B (IdoA2S-GalNAc4S), precursor 2 + UDP-N-acetylglucosamine -> chondroitin sulfate A (GalNAc4S-GlcA) and B (IdoA2S-GalNAc4S), precursor 3 + H+ + UDP in the Golgi apparatus. MAR07496 (EC 2.4.1.226), encoded by CHPF or CHSY1 or CSGALNACT1 or CSGALNACT2 or CHSY3.
- chondroitin sulfate A (GalNAc4S-GlcA) and B (IdoA2S-GalNAc4S), precursor 3 -> chondroitin sulfate B (IdoA2S-GalNAc4S), precursor 4 in the Golgi apparatus. MAR07497, no gene assigned. Closed in the default model.
- chondroitin sulfate B (IdoA2S-GalNAc4S), precursor 4 + PAPS -> chondroitin sulfate B (IdoA2S-GalNAc4s), precursor 5 + H+ + PAP in the Golgi apparatus. MAR07509 (EC 2.8.2.5, 2.8.2.35), encoded by CHST12 or CHST14 or CHST11 or CHST13. Closed in the default model.
- chondroitin sulfate B (IdoA2S-GalNAc4s), precursor 5 + PAPS -> chondroitin sulfate B - dermatan sulfate (IdoA2S-GalNAc4S) proteoglycan + H+ + PAP in the Golgi apparatus. MAR07510 (EC 5.1.3.19, 2.8.2.-), encoded by DSE or UST. Closed in the default model.
- chondroitin sulfate A (GalNAc4S-GlcA) and B (IdoA2S-GalNAc4S), precursor 3 + PAPS -> chondroitin sulfate A (GalNAc4S-GlcA) proteoglycan + H+ + PAP in the Golgi apparatus. MAR07498, encoded by CHST12 or CHST14 or CHST11 or CHST13.
- chondroitin sulfate precursor (GalNAc-GlcA-(Gal)2-Xyl-L-Ser (protein)) + 2 PAPS -> chondroitin sulfate C (GalNAc6S-GlcA) and D (GlcNAc6S-GlcA2S), precursor 1 + 2 H+ + 2 PAP in the Golgi apparatus. MAR07519 (EC 2.8.2.17, 2.8.2.33), encoded by CHST3 or CHST7 or CHST15. Closed in the default model.
- chondroitin sulfate C (GalNAc6S-GlcA) and D (GlcNAc6S-GlcA2S), precursor 1 + 2 PAPS -> chondroitin sulfate E (GalNAc4,6diS-GlcA), precursor 2 + 2 H+ + 2 PAP in the Golgi apparatus. MAR07490, no gene assigned. Closed in the default model.
- chondroitin sulfate C (GalNAc6S-GlcA) and D (GlcNAc6S-GlcA2S), precursor 1 + UDP-glucuronate -> chondroitin sulfate C (GalNAc6S-GlcA), precursor 2 + H+ + UDP in the Golgi apparatus. MAR07520 (EC 2.4.1.175, 2.4.1.226), encoded by CHPF2 or CHPF or CHSY1 or CHSY3. Closed in the default model.
- chondroitin sulfate C (GalNAc6S-GlcA), precursor 2 + UDP-N-acetylglucosamine -> chondroitin sulfate C (GalNAc6S-GlcA), precursor 3 + H+ + UDP in the Golgi apparatus. MAR07521 (EC 2.4.1.226), encoded by CHPF or CHSY1 or CSGALNACT1 or CSGALNACT2 or CHSY3. Closed in the default model.
- chondroitin sulfate C (GalNAc6S-GlcA), precursor 3 + PAPS -> chondroitin sulfate C (GalNAc6S-GlcA) proteoglycan + H+ + PAP in the Golgi apparatus. MAR07522 (EC 2.8.2.17, 2.8.2.33), encoded by CHST3 or CHST7 or CHST15. Closed in the default model.
- chondroitin sulfate C (GalNAc6S-GlcA) and D (GlcNAc6S-GlcA2S), precursor 1 + PAPS -> chondroitin sulfate D (GlcNAc6S-GlcA2S) precursor 2 + H+ + PAP in the Golgi apparatus. MAR07534 (EC 2.8.2.-), encoded by UST. Closed in the default model.
- chondroitin sulfate D (GlcNAc6S-GlcA2S) precursor 2 + UDP-glucuronate -> chondroitin sulfate D (GlcNAc6S-GlcA2S), precursor 3 + H+ + UDP in the Golgi apparatus. MAR07535 (EC 2.4.1.175, 2.4.1.226), encoded by CHPF2 or CHPF or CHSY1 or CHSY3. Closed in the default model.
- chondroitin sulfate D (GlcNAc6S-GlcA2S), precursor 3 + UDP-N-acetylglucosamine -> chondroitin sulfate D (GlcNAc6S-GlcA2S), precursor 4 + H+ + UDP in the Golgi apparatus. MAR07536 (EC 2.4.1.226), encoded by CHPF or CHSY1 or CSGALNACT1 or CSGALNACT2 or CHSY3. Closed in the default model.
- chondroitin sulfate D (GlcNAc6S-GlcA2S), precursor 4 + PAPS -> chondroitin sulfate D (GlcNAc6S-GlcA2S), precursor 5 + H+ + PAP in the Golgi apparatus. MAR07537 (EC 2.8.2.17, 2.8.2.33), encoded by CHST3 or CHST7 or CHST15. Closed in the default model.
- chondroitin sulfate D (GlcNAc6S-GlcA2S), precursor 5 + PAPS -> chondroitin sulfate D (GlcNAc6S-GlcA2S) proteoglycan + H+ + PAP in the Golgi apparatus. MAR07538 (EC 2.8.2.-), encoded by UST. Closed in the default model.
- 3-beta-D-glucuronosyl-3-beta-D-galactosyl-4-beta-D-galactosyl-O-beta-D-xylosylprotein + UDP-N-acetylglucosamine -> H+ + heparan sulfate, precursor 1 + UDP in the Golgi apparatus. MAR07207 (EC 2.4.1.223), encoded by EXTL3 or EXTL2.
- heparan sulfate, precursor 1 + UDP-glucuronate -> H+ + heparan sulfate, precursor 2 + UDP in the Golgi apparatus. MAR07208 (EC 2.4.1.224, 2.4.1.225), encoded by EXT2 and EXT1.
- heparan sulfate, precursor 2 + UDP-N-acetylglucosamine -> H+ + heparan sulfate, precursor 3 + UDP in the Golgi apparatus. MAR07209 (EC 2.4.1.223, 2.4.1.224, 2.4.1.225), encoded by (EXT2 and EXT1) or EXTL3 or EXTL1.
- heparan sulfate, precursor 3 + UDP-glucuronate -> H+ + heparan sulfate, precursor 4 + UDP in the Golgi apparatus. MAR07210 (EC 2.4.1.224, 2.4.1.225), encoded by EXT2 and EXT1.
- heparan sulfate, precursor 4 + UDP-N-acetylglucosamine -> H+ + heparan sulfate, precursor 5 + UDP in the Golgi apparatus. MAR07211 (EC 2.4.1.223, 2.4.1.224, 2.4.1.225), encoded by (EXT2 and EXT1) or EXTL3 or EXTL1.
- heparan sulfate, precursor 5 + UDP-glucuronate -> H+ + heparan sulfate, precursor 6 + UDP in the Golgi apparatus. MAR07212 (EC 2.4.1.224, 2.4.1.225), encoded by EXT2 and EXT1.
- heparan sulfate, precursor 6 + UDP-N-acetylglucosamine -> H+ + heparan sulfate, precursor 7 + UDP in the Golgi apparatus. MAR07213 (EC 2.4.1.223, 2.4.1.224, 2.4.1.225), encoded by (EXT2 and EXT1) or EXTL3 or EXTL1.
- heparan sulfate, precursor 7 + UDP-glucuronate -> H+ + heparan sulfate, precursor 8 + UDP in the Golgi apparatus. MAR07214 (EC 2.4.1.224, 2.4.1.225), encoded by EXT2 and EXT1.
- heparan sulfate, precursor 8 + UDP-N-acetylglucosamine -> H+ + heparan sulfate, precursor 9 + UDP in the Golgi apparatus. MAR07215 (EC 2.4.1.223, 2.4.1.224, 2.4.1.225), encoded by (EXT2 and EXT1) or EXTL3 or EXTL1.
- 4 H2O + heparan sulfate, precursor 9 + 4 PAPS -> 4 acetate + 4 H+ + heparan sulfate, precursor 10 + 4 PAP in the Golgi apparatus. MAR07216 (EC 2.8.2.8), encoded by NDST1 or NDST4 or NDST3 or NDST2 or ENSG00000272916.
- heparan sulfate, precursor 10 -> heparan sulfate, precursor 11 in the Golgi apparatus. MAR07217 (EC 5.1.3.17), encoded by GLCE.
- heparan sulfate, precursor 11 + 2 PAPS -> 2 H+ + heparan sulfate, precursor 12 + 2 PAP in the Golgi apparatus. MAR07218 (EC 2.8.2.-), encoded by HS2ST1.
- heparan sulfate, precursor 12 + 3 PAPS -> 3 H+ + heparan sulfate, precursor 13 + 3 PAP in the Golgi apparatus. MAR07219 (EC 2.8.2.-), encoded by HS6ST1 or HS6ST2 or HS6ST3.
- heparan sulfate, precursor 13 + PAPS -> H+ + heparan sulfate, precursor 14 + PAP in the Golgi apparatus. MAR07220 (EC 2.8.2.23), encoded by HS3ST1 or HS3ST4 or HS3ST5.
- heparan sulfate, precursor 14 + PAPS -> H+ + heparan sulfate, precursor 15 + PAP in the Golgi apparatus. MAR07221 (EC 2.8.2.23, 2.8.2.29), encoded by HS3ST2 or HS3ST4 or HS3ST5.
- heparan sulfate, precursor 15 + PAPS -> H+ + heparan sulfate proteoglycan + PAP in the Golgi apparatus. MAR07222 (EC 2.8.2.23, 2.8.2.30), encoded by HS3ST1 or HS3ST3B1 or HS3ST3A1 or HS3ST6 or HS3ST4 or HS3ST5.

Subsystem: Chondroitin / heparan sulfate biosynthesis